Pentose phosphate pathway in Bacillus subtilis subsp. subtilis str. 168
Subsystem of puh1_transposed_filled_constrained (YahyaFarooqi/AntiGEM), a genome-scale metabolic model of Bacillus subtilis subsp. subtilis str. 168. It holds 5 reactions and 4 genes.
The model file names no subsystems; reactions are grouped by the subsystem or pathway that their identifiers have in BiGG, VMH, KEGG or MetaCyc, so a group may be only a fragment of its pathway.

- Alpha-D-Ribose 5-phosphate <-> D-Ribulose 5-phosphate in the cytosol. Ribose-5-phosphate isomerase (EC 5.3.1.6), encoded by rpiB. MetaNetX MNXR104084.
- D-Ribulose 5-phosphate <-> D-Xylulose 5-phosphate in the cytosol. Ribulose 5-phosphate 3-epimerase (EC 5.1.3.1), encoded by rpe. Rhea 13677, 13680; KEGG R01529; MetaNetX MNXR104083.
- Alpha-D-Ribose 5-phosphate + D-Xylulose 5-phosphate <-> Glyceraldehyde 3-phosphate + Sedoheptulose 7-phosphate in the cytosol. Transketolase (EC 2.2.1.1), encoded by tktA. MetaNetX MNXR104868.
- Glyceraldehyde 3-phosphate + Sedoheptulose 7-phosphate <-> D-Erythrose 4-phosphate + D-Fructose 6-phosphate in the cytosol. Transaldolase (EC 2.2.1.2), encoded by tal. Rhea 17056, 17055; KEGG R01827; MetaNetX MNXR104715.
- D-Erythrose 4-phosphate + D-Xylulose 5-phosphate <-> D-Fructose 6-phosphate + Glyceraldehyde 3-phosphate in the cytosol. Transketolase (EC 2.2.1.1), encoded by tktA. Rhea 27627, 27628; KEGG R01830; MetaNetX MNXR104869.